KBase model GCF_001021025.1: Valine, leucine and isoleucine degradation
Organism: Corynebacterium epidermidicanis
17 reactions and 16 genes.
The model file names no subsystems; reactions are grouped by the subsystem or pathway that their identifiers have in BiGG, VMH, KEGG or MetaCyc, so a group may be only a fragment of its pathway.

1. (2S,3S)-3-hydroxy-2-methylbutanoyl-CoA:NAD+ oxidoreductase (rxn02933_c0), EC 1.1.1.178, 1.1.1.35
   NAD + 2-methyl-3-hydroxy-butyryl-CoA ⇌ NADH + H+ + 2-Methylacetoacetyl-CoA  (cytosol)
   Genes: CEPID_RS11055

2. acetyl-CoA:propanoyl-CoA 2-C-acetyltransferase (rxn00676_c0), EC 2.3.1.16, 2.3.1.9
   Acetyl-CoA + Propionyl-CoA ⇌ CoA + 2-Methylacetoacetyl-CoA  (cytosol)
   Genes: CEPID_RS11850 and CEPID_RS11090

3. 2-methylpropanoyl-CoA:enzyme N6-(dihydrolipoyl)lysine S-(2-methylpropanoyl)transferase (rxn01925_c0), EC 2.3.1.168
   Dihydrolipoamide + Isobutyryl-CoA ⇌ CoA + S-(2-Methylpropionyl)-dihydrolipoamide  (cytosol)
   Genes: CEPID_RS08260

4. L-Isoleucine:2-oxoglutarate aminotransferase (rxn01575_c0), EC 2.6.1.42
   2-Oxoglutarate + L-Isoleucine ⇌ L-Glutamate + 3MOP  (cytosol)
   Genes: CEPID_RS08245

5. L-Valine:2-oxoglutarate aminotransferase (rxn00903_c0), EC 2.6.1.42, 2.6.1.6
   2-Oxoglutarate + L-Valine ⇌ L-Glutamate + 3-Methyl-2-oxobutanoate  (cytosol)
   Genes: CEPID_RS08245

6. L-Leucine:2-oxoglutarate aminotransferase (rxn00806_c0), EC 2.6.1.42, 2.6.1.6, 2.6.1.67
   2-Oxoglutarate + L-Leucine ⇌ L-Glutamate + 4MOP  (cytosol)
   Genes: CEPID_RS08245

7. (S)-3-Hydroxyisobutyryl-CoA hydro-lyase (rxn02949_c0), EC 4.2.1.17
   H2O + Methacrylyl-CoA ⇌ (S)-3-Hydroxyisobutyryl-CoA  (cytosol)
   Genes: CEPID_RS11845 and CEPID_RS11855 and CEPID_RS11080 and CEPID_RS03575

8. (S)-3-Hydroxyisobutyryl-CoA hydrolase (rxn03433_c0), EC 3.1.2.4
   H2O + (S)-3-Hydroxyisobutyryl-CoA → CoA + H+ + 3-Hydroxyisobutyrate  (cytosol)
   Genes: CEPID_RS04015 and CEPID_RS11085

9. (2S,3S)-3-Hydroxy-2-methylbutanoyl-CoA hydro-liase (rxn02934_c0), EC 4.2.1.17
   2-methyl-3-hydroxy-butyryl-CoA ⇌ H2O + Tiglyl-CoA  (cytosol)
   Genes: CEPID_RS11080 and CEPID_RS11855 and CEPID_RS11845 and CEPID_RS03575

10. Branched-chain acyl-CoA dehydrogenase (rxn02270_c0), EC 1.3.99.12
   FADH2 + Tiglyl-CoA → FAD + H+ + 2-Methylbutyryl-CoA  (cytosol)

11. (S)-2-methylbutanoyl-CoA:enzyme N6-(dihydrolipoyl)lysine S-(2-methylbutanoyl)transferase (rxn06335_c0), EC 2.3.1.168
   Dihydrolipoamide + 2-Methylbutyryl-CoA ⇌ CoA + S-(2-Methylbutanoyl)-dihydrolipoamide-E  (cytosol)
   Genes: CEPID_RS08260

12. Methylmalonyl-CoA epimerase (rxn01996_c0), EC 5.1.99.1
   L-methylmalonyl-CoA ⇌ D-methylmalonyl-CoA  (cytosol)
   Genes: CEPID_RS04940

13. 3-Methylbutanoyl-CoA:(acceptor) 2,3-oxidoreductase (rxn02866_c0), EC 1.3.8.4, 1.3.99.10, 1.3.99.3
   FADH2 + Dimethylacryloyl-CoA → FAD + H+ + Isovaleryl-CoA  (cytosol)
   Genes: CEPID_RS03765

14. 3-methylbutanoyl-CoA:enzyme N6-(dihydrolipoyl)lysine S-(3-methylbutanoyl)transferase (rxn06586_c0), EC 2.3.1.168
   Dihydrolipoamide + Isovaleryl-CoA ⇌ CoA + S-(3-Methylbutanoyl)-dihydrolipoamide-E  (cytosol)
   Genes: CEPID_RS08260

15. (R)-Methylmalonyl-CoA CoA-carbonylmutase (rxn00602_c0), EC 5.4.99.2
   L-methylmalonyl-CoA ⇌ Succinyl-CoA  (cytosol)
   Genes: CEPID_RS06300

16. 3-Methylcrotonoyl-CoA:carbon-dioxide ligase (ADP-forming) (rxn02889_c0), EC 6.4.1.4
   ATP + H2CO3 + Dimethylacryloyl-CoA ⇌ ADP + Phosphate + H+ + 3-Methylglutaconyl-CoA  (cytosol)
   Genes: CEPID_RS03760 or CEPID_RS03755

17. (S)-3-Hydroxy-3-methylglutaryl-CoA hydro-lyase (trans-3-methylglutaconyl-CoA-forming) (rxn01504_c0), EC 4.2.1.18
   HMG-CoA → H2O + 3-Methylglutaconyl-CoA  (cytosol)